Pyrimidine metabolism in an organism or community that the file does not name
Subsystem of Pseudomonas_A_stutzeri_MAG_01__testmultiplegenomes_RAST_fbamodel_SEED_model (TheMEMOLab/SalmonMicrobialGenomeAtlas_SMGA), a genome-scale metabolic model of an organism or community that the file does not name. It holds 50 reactions and 40 genes.
The model file names no subsystems; reactions are grouped by the subsystem or pathway that their identifiers have in BiGG, VMH, KEGG or MetaCyc, so a group may be only a fragment of its pathway.

1. ATP:CMP phosphotransferase (rxn00364_c0), EC 2.7.4.14, 2.7.4.25
   ATP + CMP + H+ <-> ADP + CDP  (cytosol_0)
   Genes: Pseudomonas_A_stutzeri_MAG_01__testmultiplegenomes.RAST.CDS.636

2. CDP phosphohydrolase (rxn00366_c0), EC 3.6.1.5, 3.6.1.6
   H2O + CDP -> Phosphate + CMP + 2 H+  (cytosol_0)
   Genes: Pseudomonas_A_stutzeri_MAG_01__testmultiplegenomes.RAST.CDS.1480

3. 2'-Deoxycytidine diphosphate:oxidized-thioredoxin 2'-oxidoreductase (rxn06076_c0), EC 1.17.4.1
   CDP + trdrd -> H2O + dCDP + trdox  (cytosol_0)
   Genes: Pseudomonas_A_stutzeri_MAG_01__testmultiplegenomes.RAST.CDS.3065 or Pseudomonas_A_stutzeri_MAG_01__testmultiplegenomes.RAST.CDS.3067

4. ATP dCDP phosphotransferase (rxn01673_c0), EC 2.7.4.6
   ATP + dCDP <-> ADP + dCTP  (cytosol_0)
   Genes: Pseudomonas_A_stutzeri_MAG_01__testmultiplegenomes.RAST.CDS.1319

5. dCTP aminohydrolase (rxn01672_c0), EC 3.5.4.13
   H2O + H+ + dCTP -> NH3 + dUTP  (cytosol_0)
   Genes: Pseudomonas_A_stutzeri_MAG_01__testmultiplegenomes.RAST.CDS.487

6. ATP dUDP phosphotransferase (rxn01678_c0), EC 2.7.4.6
   ATP + dUDP <-> ADP + dUTP  (cytosol_0)
   Genes: Pseudomonas_A_stutzeri_MAG_01__testmultiplegenomes.RAST.CDS.1319

7. dUTP nucleotidohydrolase (rxn01519_c0), EC 3.6.1.19, 3.6.1.23
   H2O + dUTP -> PPi + 2 H+ + dUMP  (cytosol_0)
   Genes: Pseudomonas_A_stutzeri_MAG_01__testmultiplegenomes.RAST.CDS.2817

8. ATP dUMP phosphotransferase (rxn01517_c0), EC 2.7.4.4, 2.7.4.9
   ATP + H+ + dUMP <-> ADP + dUDP  (cytosol_0)
   Genes: Pseudomonas_A_stutzeri_MAG_01__testmultiplegenomes.RAST.CDS.2010

9. 2 Deoxyuridine 5 monophosphate phosphohydrolase (rxn01521_c0), EC 3.1.3.5
   H2O + dUMP -> Phosphate + Deoxyuridine  (cytosol_0)
   Genes: Pseudomonas_A_stutzeri_MAG_01__testmultiplegenomes.RAST.CDS.2650 or Pseudomonas_A_stutzeri_MAG_01__testmultiplegenomes.RAST.CDS.2650 or Pseudomonas_A_stutzeri_MAG_01__testmultiplegenomes.RAST.CDS.1421 or Pseudomonas_A_stutzeri_MAG_01__testmultiplegenomes.RAST.CDS.4158

10. deoxyuridine:orthophosphate 2-deoxy-D-ribosyltransferase (rxn01799_c0), EC 2.4.2.1, 2.4.2.23, 2.4.2.3
   Phosphate + Deoxyuridine <-> Uracil + deoxyribose-1-phosphate  (cytosol_0)
   Genes: Pseudomonas_A_stutzeri_MAG_01__testmultiplegenomes.RAST.CDS.578

11. UMP diphosphate phospho alpha D ribosyltransferase (rxn00711_c0), EC 2.4.2.9
   Uracil + PRPP -> PPi + H+ + UMP  (cytosol_0)
   Genes: Pseudomonas_A_stutzeri_MAG_01__testmultiplegenomes.RAST.CDS.1610 and Pseudomonas_A_stutzeri_MAG_01__testmultiplegenomes.RAST.CDS.2285

12. Uridine 5'-monophosphate phosphohydrolase (rxn00708_c0), EC 3.1.3.5
   H2O + UMP -> Phosphate + Uridine  (cytosol_0)
   Genes: Pseudomonas_A_stutzeri_MAG_01__testmultiplegenomes.RAST.CDS.4158 or Pseudomonas_A_stutzeri_MAG_01__testmultiplegenomes.RAST.CDS.1421 or Pseudomonas_A_stutzeri_MAG_01__testmultiplegenomes.RAST.CDS.2650

13. ATP UMP phosphotransferase (rxn00119_c0), EC 2.7.4.14, 2.7.4.22, 2.7.4.4
   ATP + H+ + UMP <-> ADP + UDP  (cytosol_0)
   Genes: Pseudomonas_A_stutzeri_MAG_01__testmultiplegenomes.RAST.CDS.2681

14. uracil FMNH2 oxygen oxidoreductase uracil hydroxylating ring opening (rxn16776_c0), EC 1.14.99.46
   O2 + Uracil + FMNH2 -> FMN + (2Z)-3-(carbamoylamino)prop-2-eneperoxoic acid  (cytosol_0)
   Genes: Pseudomonas_A_stutzeri_MAG_01__testmultiplegenomes.RAST.CDS.1721

15. (Z)-3-ureidoacrylate-peracid amidohydrolase (rxn16794_c0), EC 3.5.1.-, 3.5.1.110
   H2O + (2Z)-3-(carbamoylamino)prop-2-eneperoxoic acid <-> H+ + Carbamate + (2Z)-3-aminoprop-2-eneperoxoic acid  (cytosol_0)
   Genes: Pseudomonas_A_stutzeri_MAG_01__testmultiplegenomes.RAST.CDS.1722

16. Ureidoacrylate amidohydrolase (rxn16826_c0), EC 3.5.1.110
   H2O + (2Z)-3-(carbamoylamino)prop-2-enoate <-> H+ + Carbamate + (2Z)-3-aminoprop-2-enoate  (cytosol_0)
   Genes: Pseudomonas_A_stutzeri_MAG_01__testmultiplegenomes.RAST.CDS.1722

17. R09983 (rxn16829_c0), EC 3.5.1.-
   H2O + H+ + (2Z)-3-aminoprop-2-enoate -> NH3 + 3-Oxopropanoate  (cytosol_0)
   Genes: Pseudomonas_A_stutzeri_MAG_01__testmultiplegenomes.RAST.CDS.1724

18. thymidine phosphate deoxy alpha D ribosyltransferase (rxn01146_c0), EC 2.4.2.2, 2.4.2.4
   Phosphate + Thymidine <-> Thymine + deoxyribose-1-phosphate  (cytosol_0)
   Genes: Pseudomonas_A_stutzeri_MAG_01__testmultiplegenomes.RAST.CDS.1758 or Pseudomonas_A_stutzeri_MAG_01__testmultiplegenomes.RAST.CDS.580 or Pseudomonas_A_stutzeri_MAG_01__testmultiplegenomes.RAST.CDS.269

19. 5,10-Methylenetetrahydrofolate:dUMP C-methyltransferase (rxn01520_c0), EC 2.1.1.45
   5-10-Methylenetetrahydrofolate + dUMP -> dTMP + Dihydrofolate  (cytosol_0)
   Genes: Pseudomonas_A_stutzeri_MAG_01__testmultiplegenomes.RAST.CDS.2758

20. Thymidylate 5'-phosphohydrolase (rxn01145_c0), EC 3.1.3.35, 3.1.3.5
   H2O + dTMP -> Phosphate + Thymidine  (cytosol_0)
   Genes: Pseudomonas_A_stutzeri_MAG_01__testmultiplegenomes.RAST.CDS.4158 or Pseudomonas_A_stutzeri_MAG_01__testmultiplegenomes.RAST.CDS.1421 or Pseudomonas_A_stutzeri_MAG_01__testmultiplegenomes.RAST.CDS.2650

21. ATP:dTMP phosphotransferase (rxn01513_c0), EC 2.7.4.12, 2.7.4.13, 2.7.4.9
   ATP + H+ + dTMP <-> ADP + dTDP  (cytosol_0)
   Genes: Pseudomonas_A_stutzeri_MAG_01__testmultiplegenomes.RAST.CDS.2010

22. ATP dTDP phosphotransferase (rxn01512_c0), EC 2.7.4.6
   ATP + dTDP <-> ADP + TTP  (cytosol_0)
   Genes: Pseudomonas_A_stutzeri_MAG_01__testmultiplegenomes.RAST.CDS.1319

23. ATP dCMP phosphotransferase (rxn01219_c0), EC 2.7.4.14, 2.7.4.25
   ATP + H+ + dCMP <-> ADP + dCDP  (cytosol_0)
   Genes: Pseudomonas_A_stutzeri_MAG_01__testmultiplegenomes.RAST.CDS.636

24. ATP CDP phosphotransferase (rxn00409_c0), EC 2.7.4.6
   ATP + CDP <-> ADP + CTP  (cytosol_0)
   Genes: Pseudomonas_A_stutzeri_MAG_01__testmultiplegenomes.RAST.CDS.1319

25. 2 Deoxyuridine 5 triphosphate oxydized thioredoxin 2 oxidoreductase (rxn05235_c0), EC 1.17.4.2
   CTP + trdrd -> H2O + dCTP + trdox  (cytosol_0)
   Genes: Pseudomonas_A_stutzeri_MAG_01__testmultiplegenomes.RAST.CDS.1629

26. CTP aminohydrolase (rxn00407_c0), EC 3.5.4.13
   H2O + CTP + H+ -> NH3 + UTP  (cytosol_0)
   Genes: Pseudomonas_A_stutzeri_MAG_01__testmultiplegenomes.RAST.CDS.487

27. Uridine triphosphate pyrophosphohydrolase (rxn00463_c0), EC 3.6.1.19, 3.6.1.8
   H2O + UTP -> PPi + 2 H+ + UMP  (cytosol_0)
   Genes: Pseudomonas_A_stutzeri_MAG_01__testmultiplegenomes.RAST.CDS.1958

28. UTP L glutamine amido ligase ADP forming (rxn00412_c0), EC 6.3.4.2
   H2O + ATP + L-Glutamine + UTP -> ADP + Phosphate + L-Glutamate + CTP + 2 H+  (cytosol_0)
   Genes: Pseudomonas_A_stutzeri_MAG_01__testmultiplegenomes.RAST.CDS.2665

29. CTP diphosphohydrolase diphosphate forming (rxn00367_c0), EC 3.6.1.-, 3.6.1.65, 3.6.1.8
   H2O + CTP -> PPi + CMP + 2 H+  (cytosol_0)
   Genes: Pseudomonas_A_stutzeri_MAG_01__testmultiplegenomes.RAST.CDS.1958

30. 2 Deoxyuridine 5 triphosphate oxydized thioredoxin 2 oxidoreductase (rxn05236_c0), EC 1.17.4.2
   UTP + trdrd -> H2O + dUTP + trdox  (cytosol_0)
   Genes: Pseudomonas_A_stutzeri_MAG_01__testmultiplegenomes.RAST.CDS.1629

31. UTP:ammonia ligase(ADP-forming) (rxn00410_c0), EC 6.3.4.2
   ATP + NH3 + UTP -> ADP + Phosphate + CTP + 2 H+  (cytosol_0)
   Genes: Pseudomonas_A_stutzeri_MAG_01__testmultiplegenomes.RAST.CDS.2665

32. ATP UDP phosphotransferase (rxn00117_c0), EC 2.7.4.6
   ATP + UDP <-> ADP + UTP  (cytosol_0)
   Genes: Pseudomonas_A_stutzeri_MAG_01__testmultiplegenomes.RAST.CDS.1319

33. ATP 2 deoxy 5 hydroxymethylcytidine 5 diphosphate phosphotransferase (rxn00107_c0), EC 2.7.4.6
   ATP + 2'-Deoxy-5-hydroxymethylcytidine-5'-diphosphate -> ADP + 2'-Deoxy-5-hydroxymethylcytidine-5'-triphosphate  (cytosol_0)
   Genes: Pseudomonas_A_stutzeri_MAG_01__testmultiplegenomes.RAST.CDS.1319

34. Orotidine 5 phosphate diphosphate phospho alpha D ribosyl transferase (rxn01362_c0), EC 2.4.2.10
   PRPP + Orotate -> PPi + H+ + Orotidylic acid  (cytosol_0)
   Genes: Pseudomonas_A_stutzeri_MAG_01__testmultiplegenomes.RAST.CDS.2812

35. orotidine 5 phosphate carboxy lyase UMP forming (rxn00710_c0), EC 4.1.1.23
   H+ + Orotidylic acid -> CO2 + UMP  (cytosol_0)
   Genes: Pseudomonas_A_stutzeri_MAG_01__testmultiplegenomes.RAST.CDS.3429

36. (S)-Dihydroorotate amidohydrolase (rxn01465_c0), EC 3.5.2.3
   H2O + S-Dihydroorotate <-> H+ + N-Carbamoyl-L-aspartate  (cytosol_0)
   Genes: Pseudomonas_A_stutzeri_MAG_01__testmultiplegenomes.RAST.CDS.3548 or Pseudomonas_A_stutzeri_MAG_01__testmultiplegenomes.RAST.CDS.1608

37. Cytidine-5'-monophosphate phosphohydrolase (rxn00363_c0), EC 3.1.3.5, 3.1.3.91
   H2O + CMP -> Phosphate + Cytidine  (cytosol_0)
   Genes: Pseudomonas_A_stutzeri_MAG_01__testmultiplegenomes.RAST.CDS.4158 or Pseudomonas_A_stutzeri_MAG_01__testmultiplegenomes.RAST.CDS.1421 or Pseudomonas_A_stutzeri_MAG_01__testmultiplegenomes.RAST.CDS.2650

38. Cytidine aminohydrolase (rxn01368_c0), EC 3.5.4.5
   H2O + H+ + Cytidine -> NH3 + Uridine  (cytosol_0)
   Genes: Pseudomonas_A_stutzeri_MAG_01__testmultiplegenomes.RAST.CDS.584

39. 5-Methylcytosine aminohydrolase (rxn01025_c0), EC 3.5.4.1
   H2O + H+ + 5-Methylcytosine -> NH3 + Thymine  (cytosol_0)
   Genes: Pseudomonas_A_stutzeri_MAG_01__testmultiplegenomes.RAST.CDS.1694

40. P1 P4 bis5 uridyl tetraphosphate uridylohydrolase (rxn00714_c0), EC 3.6.1.17
   H2O + UppppU -> UTP + H+ + UMP  (cytosol_0)
   Genes: Pseudomonas_A_stutzeri_MAG_01__testmultiplegenomes.RAST.CDS.2140 or Pseudomonas_A_stutzeri_MAG_01__testmultiplegenomes.RAST.CDS.610

41. UDP phosphohydrolase (rxn00116_c0), EC 3.6.1.5, 3.6.1.6
   H2O + UDP -> Phosphate + 2 H+ + UMP  (cytosol_0)
   Genes: Pseudomonas_A_stutzeri_MAG_01__testmultiplegenomes.RAST.CDS.1480

42. hydrogen carbonate L glutamine amido ligase ADP forming carbamate phosphorylating (rxn00414_c0), EC 6.3.5.5
   H2O + 2 ATP + L-Glutamine + H2CO3 -> 2 ADP + Phosphate + L-Glutamate + 2 H+ + Carbamoylphosphate  (cytosol_0)
   Genes: Pseudomonas_A_stutzeri_MAG_01__testmultiplegenomes.RAST.CDS.828 and Pseudomonas_A_stutzeri_MAG_01__testmultiplegenomes.RAST.CDS.827

43. Carbamoyl-phosphate:L-aspartate carbamoyltransferase (rxn01018_c0), EC 2.1.3.2
   L-Aspartate + Carbamoylphosphate -> Phosphate + H+ + N-Carbamoyl-L-aspartate  (cytosol_0)
   Genes: Pseudomonas_A_stutzeri_MAG_01__testmultiplegenomes.RAST.CDS.1609

44. Cytidine 5 monophosphate phosphoribohydrolase (rxn00362_c0), EC 3.2.2.10
   H2O + CMP <-> ribose-5-phosphate + Cytosine  (cytosol_0)
   Genes: Pseudomonas_A_stutzeri_MAG_01__testmultiplegenomes.RAST.CDS.693

45. Cytosine aminohydrolase (rxn00717_c0), EC 3.5.4.1
   H2O + H+ + Cytosine -> NH3 + Uracil  (cytosol_0)
   Genes: Pseudomonas_A_stutzeri_MAG_01__testmultiplegenomes.RAST.CDS.1694

46. 2 Deoxyuridine 5 diphosphate oxidized thioredoxin 2 oxidoreductase (rxn06075_c0), EC 1.17.4.1
   UDP + trdrd -> H2O + dUDP + trdox  (cytosol_0)
   Genes: Pseudomonas_A_stutzeri_MAG_01__testmultiplegenomes.RAST.CDS.3065 or Pseudomonas_A_stutzeri_MAG_01__testmultiplegenomes.RAST.CDS.3067

47. NADPH oxidized thioredoxin oxidoreductase (rxn05289_c0), EC 1.6.4.5, 1.8.1.9
   NADP + trdrd -> NADPH + H+ + trdox  (cytosol_0)
   Genes: Pseudomonas_A_stutzeri_MAG_01__testmultiplegenomes.RAST.CDS.3595 or Pseudomonas_A_stutzeri_MAG_01__testmultiplegenomes.RAST.CDS.1682 or Pseudomonas_A_stutzeri_MAG_01__testmultiplegenomes.RAST.CDS.3919

48. 2'-Deoxycytidine 5'-monophosphate phosphohydrolase (rxn01218_c0), EC 3.1.3.-, 3.1.3.5
   H2O + dCMP -> Phosphate + Deoxycytidine  (cytosol_0)
   Genes: Pseudomonas_A_stutzeri_MAG_01__testmultiplegenomes.RAST.CDS.2650 or Pseudomonas_A_stutzeri_MAG_01__testmultiplegenomes.RAST.CDS.1421 or Pseudomonas_A_stutzeri_MAG_01__testmultiplegenomes.RAST.CDS.4158

49. Deoxycytidine aminohydrolase (rxn01800_c0), EC 3.5.4.14, 3.5.4.5
   H2O + H+ + Deoxycytidine -> NH3 + Deoxyuridine  (cytosol_0)
   Genes: Pseudomonas_A_stutzeri_MAG_01__testmultiplegenomes.RAST.CDS.584

50. ATP:deoxycitidine 5'-phosphotransferase (rxn01220_c0), EC 2.7.1.145, 2.7.1.74
   Deoxycytidine + ATP -> ADP + H+ + dCMP  (cytosol_0)
   Genes: unknown gene

Genes: Pseudomonas_A_stutzeri_MAG_01__testmultiplegenomes.RAST.CDS.636, Pseudomonas_A_stutzeri_MAG_01__testmultiplegenomes.RAST.CDS.1319, Pseudomonas_A_stutzeri_MAG_01__testmultiplegenomes.RAST.CDS.2650, Pseudomonas_A_stutzeri_MAG_01__testmultiplegenomes.RAST.CDS.1421, Pseudomonas_A_stutzeri_MAG_01__testmultiplegenomes.RAST.CDS.4158, Pseudomonas_A_stutzeri_MAG_01__testmultiplegenomes.RAST.CDS.1629, Pseudomonas_A_stutzeri_MAG_01__testmultiplegenomes.RAST.CDS.3429, Pseudomonas_A_stutzeri_MAG_01__testmultiplegenomes.RAST.CDS.1694, Pseudomonas_A_stutzeri_MAG_01__testmultiplegenomes.RAST.CDS.2812, Pseudomonas_A_stutzeri_MAG_01__testmultiplegenomes.RAST.CDS.3548, Pseudomonas_A_stutzeri_MAG_01__testmultiplegenomes.RAST.CDS.1608, Pseudomonas_A_stutzeri_MAG_01__testmultiplegenomes.RAST.CDS.1958, Pseudomonas_A_stutzeri_MAG_01__testmultiplegenomes.RAST.CDS.1758, Pseudomonas_A_stutzeri_MAG_01__testmultiplegenomes.RAST.CDS.580, Pseudomonas_A_stutzeri_MAG_01__testmultiplegenomes.RAST.CDS.269, Pseudomonas_A_stutzeri_MAG_01__testmultiplegenomes.RAST.CDS.1480, Pseudomonas_A_stutzeri_MAG_01__testmultiplegenomes.RAST.CDS.1610, Pseudomonas_A_stutzeri_MAG_01__testmultiplegenomes.RAST.CDS.2285, Pseudomonas_A_stutzeri_MAG_01__testmultiplegenomes.RAST.CDS.2665, Pseudomonas_A_stutzeri_MAG_01__testmultiplegenomes.RAST.CDS.1609, Pseudomonas_A_stutzeri_MAG_01__testmultiplegenomes.RAST.CDS.2140, Pseudomonas_A_stutzeri_MAG_01__testmultiplegenomes.RAST.CDS.610, Pseudomonas_A_stutzeri_MAG_01__testmultiplegenomes.RAST.CDS.487, Pseudomonas_A_stutzeri_MAG_01__testmultiplegenomes.RAST.CDS.828, Pseudomonas_A_stutzeri_MAG_01__testmultiplegenomes.RAST.CDS.827, Pseudomonas_A_stutzeri_MAG_01__testmultiplegenomes.RAST.CDS.2010, Pseudomonas_A_stutzeri_MAG_01__testmultiplegenomes.RAST.CDS.584, Pseudomonas_A_stutzeri_MAG_01__testmultiplegenomes.RAST.CDS.693, Pseudomonas_A_stutzeri_MAG_01__testmultiplegenomes.RAST.CDS.3065, Pseudomonas_A_stutzeri_MAG_01__testmultiplegenomes.RAST.CDS.3067, Pseudomonas_A_stutzeri_MAG_01__testmultiplegenomes.RAST.CDS.2681, Pseudomonas_A_stutzeri_MAG_01__testmultiplegenomes.RAST.CDS.578, Pseudomonas_A_stutzeri_MAG_01__testmultiplegenomes.RAST.CDS.2817, Pseudomonas_A_stutzeri_MAG_01__testmultiplegenomes.RAST.CDS.3595, Pseudomonas_A_stutzeri_MAG_01__testmultiplegenomes.RAST.CDS.1682, Pseudomonas_A_stutzeri_MAG_01__testmultiplegenomes.RAST.CDS.3919, Pseudomonas_A_stutzeri_MAG_01__testmultiplegenomes.RAST.CDS.2758, Pseudomonas_A_stutzeri_MAG_01__testmultiplegenomes.RAST.CDS.1722, Pseudomonas_A_stutzeri_MAG_01__testmultiplegenomes.RAST.CDS.1721, Pseudomonas_A_stutzeri_MAG_01__testmultiplegenomes.RAST.CDS.1724